EMBL GEMs Variovorax paradoxus EPS: Nucleotide Salvage Pathway
Organism: Variovorax paradoxus EPS
93 reactions and 69 genes.
The model file names no subsystems; reactions are grouped by the subsystem or pathway that their identifiers have in BiGG, VMH, KEGG or MetaCyc, so a group may be only a fragment of its pathway.

1. Adenylate kinase, EC 2.7.4.3
   AMP + ATP <-> 2 ADP  (cytosol)
   Genes: WP_013541702.1

2. Adentylate kinase (GTP), EC 2.7.4.4
   AMP + GTP <-> ADP + GDP  (cytosol)
   Genes: WP_013541702.1

3. Adenylate cyclase, EC 4.6.1.1
   ATP -> CAMP + Diphosphate  (cytosol)
   Genes: WP_013541367.1 or WP_013543463.1 or WP_013543736.1 or WP_041942723.1 or (WP_013541039.1 and WP_013544254.1)

4. 3',5'-cyclic-nucleotide phosphodiesterase, EC 3.1.4.53
   CAMP + H2O -> AMP + H+  (cytosol)
   Genes: WP_013539823.1 or WP_013542882.1 or WP_013543560.1 or WP_041943096.1

5. ADPribose diphosphatase, EC 3.6.1.13
   ADPribose + H2O -> AMP + 2 H+ + Alpha-D-Ribose 5-phosphate  (cytosol)
   Genes: WP_013542278.1 or WP_086011064.1

6. AMP nucleosidase, EC 3.2.2.4
   AMP + H2O -> Adenine + Alpha-D-Ribose 5-phosphate  (cytosol)
   Genes: WP_013543986.1

7. Adenine deaminase, EC 3.5.4.2
   Adenine + H+ + H2O -> Hypoxanthine + Ammonium  (cytosol)
   Genes: WP_041942831.1

8. Hypoxanthine dehydrogenase, EC 1.17.1.4
   H2O + Hypoxanthine + Nicotinamide adenine dinucleotide -> H+ + Nicotinamide adenine dinucleotide - reduced + Xanthine  (cytosol)
   Genes: WP_013540210.1 or WP_013542528.1 or (WP_013542890.1 and WP_013542891.1)

9. Xanthine dehydrogenase, EC 1.17.1.4
   H2O + Nicotinamide adenine dinucleotide + Xanthine -> H+ + Nicotinamide adenine dinucleotide - reduced + Urate  (cytosol)
   Genes: WP_013540097.1 or WP_013540210.1 or WP_013542528.1 or (WP_013542890.1 and WP_013542891.1)

10. Xanthine phosphoribosyltransferase, EC 2.4.2.8
   5-Phospho-alpha-D-ribose 1-diphosphate + Xanthine -> Diphosphate + Xanthosine 5'-phosphate  (cytosol)
   Genes: WP_013542102.1

11. 5'-nucleotidase (XMP), EC 3.1.3.5
   H2O + Xanthosine 5'-phosphate -> Phosphate + Xanthosine  (cytosol)
   Genes: WP_013540493.1

12. Xanthosine hydrolase, EC 3.2.2.1
   H2O + Xanthosine -> D-Ribose + Xanthine  (cytosol)
   Genes: WP_013539319.1

13. Hypoxanthine phosphoribosyltransferase (Hypoxanthine), EC 2.4.2.8
   Hypoxanthine + 5-Phospho-alpha-D-ribose 1-diphosphate -> IMP + Diphosphate  (cytosol)
   Genes: WP_013542102.1

14. 5'-nucleotidase (IMP), EC 3.1.3.5
   H2O + IMP -> Inosine + Phosphate  (cytosol)
   Genes: WP_013540493.1

15. Inosine hydrolase, EC 3.2.2.8
   H2O + Inosine -> Hypoxanthine + D-Ribose  (cytosol)
   Genes: WP_013539319.1

16. Purine-nucleoside phosphorylase (Deoxyinosine), EC 2.4.2.4
   Deoxyinosine + Phosphate <-> 2-Deoxy-D-ribose 1-phosphate + Hypoxanthine  (cytosol)

17. Ap4A synthetase, EC 2.7.7
   2 ATP + H+ -> P1,P4-Bis(5'-adenosyl) tetraphosphate + Diphosphate  (cytosol)
   Genes: WP_013540007.1

18. Ap4A hydrolase, EC 3.6.1.41
   P1,P4-Bis(5'-adenosyl) tetraphosphate + H2O -> 2 ADP + 2 H+  (cytosol)
   Genes: WP_013542845.1

19. ATP amine hydrolysis (spontaneous), EC 3.5.4.18
   ATP + H+ + H2O -> ITP + Ammonium  (cytosol)
   Genes: none (spontaneous)

20. Adentylate kinase (ITP)
   AMP + ITP <-> ADP + IDP  (cytosol)
   Genes: WP_013541702.1

21. Nucleoside-triphosphatase (ITP), EC 3.6.1.5
   H2O + ITP -> H+ + IDP + Phosphate  (cytosol)
   Genes: WP_013540085.1

22. Nucleoside triphosphate pyrophosphorylase (itp), EC 3.6.1.8
   H2O + ITP -> H+ + IMP + Diphosphate  (cytosol)
   Genes: WP_013543324.1

23. Cytosine deaminase, EC 3.5.4.1
   Cytosine + H+ + H2O -> Ammonium + Uracil  (cytosol)
   Genes: WP_013539383.1 or WP_013541671.1 or WP_013544204.1 or WP_041942908.1

24. Uracil phosphoribosyltransferase, EC 2.4.2.9
   5-Phospho-alpha-D-ribose 1-diphosphate + Uracil -> Diphosphate + UMP  (cytosol)
   Genes: WP_013541661.1 or WP_041944022.1

25. 5'-nucleotidase (UMP), EC 3.1.3.5
   H2O + UMP -> Phosphate + Uridine  (cytosol)
   Genes: WP_013540493.1 or WP_013541846.1

26. Uridine kinase  ATPUridine, EC 2.7.1.48
   ATP + Uridine -> ADP + H+ + UMP  (cytosol)
   Genes: WP_041943071.1

27. UMP kinase, EC 2.7.4.4
   ATP + UMP <-> ADP + UDP  (cytosol)
   Genes: WP_013541738.1

28. Uridine kinase (GTP:Uridine), EC 2.7.1.48
   GTP + Uridine -> GDP + H+ + UMP  (cytosol)
   Genes: WP_041943071.1

29. Diguanylate cyclase
   2 GTP -> 2 Diphosphate + Cyclic diguanosine monophosphate  (cytosol)
   Genes: WP_007837017.1 or WP_013539069.1 or WP_013539444.1 or WP_013539445.1 or WP_013539541.1 or WP_013541430.1 or WP_013541626.1 or WP_013541984.1 or WP_013542206.1 or WP_013542880.1

30. GTP amine hydrolysis (spontaneous)
   GTP + H+ + H2O -> Ammonium + XTP  (cytosol)
   Genes: none (spontaneous)

31. Nucleoside triphosphate pyrophosphorylase (xtp), EC 3.6.1.66
   H2O + XTP -> H+ + Diphosphate + Xanthosine 5'-phosphate  (cytosol)
   Genes: WP_013543324.1

32. Guanylate cyclase, EC 4.6.1.2
   GTP -> 3',5'-Cyclic GMP + Diphosphate  (cytosol)
   Genes: WP_041942723.1

33. 3',5'-cyclic-nucleotide phosphodiesterase, EC 3.1.4.35
   3',5'-Cyclic GMP + H2O -> GMP + H+  (cytosol)
   Genes: WP_013539823.1 or WP_013543560.1

34. Guanylate kinase (GMP:ATP), EC 2.7.4.8
   ATP + GMP <-> ADP + GDP  (cytosol)
   Genes: WP_013543329.1

35. 5'-nucleotidase (GMP), EC 3.1.3.5
   GMP + H2O -> Guanosine + Phosphate  (cytosol)
   Genes: WP_013540493.1

36. Guanine deaminase, EC 3.5.4.3
   Guanine + H+ + H2O -> Ammonium + Xanthine  (cytosol)
   Genes: WP_013542863.1 or WP_013542960.1 or WP_013542973.1

37. Guanine phosphoribosyltransferase, EC 2.4.2.8
   Guanine + 5-Phospho-alpha-D-ribose 1-diphosphate -> GMP + Diphosphate  (cytosol)
   Genes: WP_013542102.1

38. Linear diguanylate phosphodiesterase
   H2O + 5-Phosphoguanylyl(3->5)guanosine -> 2 GMP + H+  (cytosol)

39. Nucleoside-diphosphate kinase (ATP:GDP), EC 2.7.4.6
   ATP + GDP <-> ADP + GTP  (cytosol)
   Genes: WP_013541702.1 or WP_013542117.1

40. Nucleoside-diphosphate kinase (ATP:UDP), EC 2.7.4.6
   ATP + UDP <-> ADP + UTP  (cytosol)
   Genes: WP_013541702.1 or WP_013542117.1

41. Ribonucleoside triphosphate reductase  UTP, EC 1.17.4.2
   Reduced thioredoxin + UTP -> DUTP + H2O + Oxidized thioredoxin  (cytosol)
   Genes: WP_013543721.1

42. DUTP diphosphatase, EC 3.6.1.23
   DUTP + H2O -> DUMP + H+ + Diphosphate  (cytosol)
   Genes: WP_013540614.1

43. 5'-nucleotidase (dUMP), EC 3.1.3.89
   DUMP + H2O -> Deoxyuridine + Phosphate  (cytosol)
   Genes: WP_013540493.1 or WP_013541846.1

44. Deoxyuridine kinase (ATP:Deoxyuridine), EC 2.7.1.21
   ATP + Deoxyuridine -> ADP + DUMP + H+  (cytosol)

45. Thymidylate synthase, EC 2.1.1.45
   DUMP + 5,10-Methylenetetrahydrofolate -> 7,8-Dihydrofolate + DTMP  (cytosol)
   Genes: WP_013538514.1 or WP_013540263.1

46. DTMP kinase, EC 2.7.4.9
   ATP + DTMP <-> ADP + DTDP  (cytosol)
   Genes: WP_013541518.1

47. Nucleoside-diphosphate kinase (ATP:dTDP), EC 2.7.4.6
   ATP + DTDP <-> ADP + DTTP  (cytosol)
   Genes: WP_013541702.1 or WP_013542117.1

48. 5'-nucleotidase (dTMP), EC 3.1.3.89
   DTMP + H2O -> Phosphate + Thymidine  (cytosol)
   Genes: WP_013540493.1 or WP_013541846.1

49. Thymidine kinase (ATP:thymidine), EC 2.7.1.21
   ATP + Thymidine -> ADP + DTMP + H+  (cytosol)

50. Uridylate kinase (dUMP), EC 2.7.4.9
   ATP + DUMP <-> ADP + DUDP  (cytosol)
   Genes: WP_013541518.1 or WP_013541738.1

51. Nucleoside-diphosphate kinase (ATP:dUDP), EC 2.7.4.6
   ATP + DUDP <-> ADP + DUTP  (cytosol)
   Genes: WP_013541702.1 or WP_013542117.1

52. Nicotinate-nucleotide adenylyltransferase, EC 2.7.7.18
   ATP + H+ + Nicotinate D-ribonucleotide <-> Deamino-NAD+ + Diphosphate  (cytosol)
   Genes: WP_013541137.1 or WP_013544028.1

53. 5'-nucleotidase (XMP), EC 3.1.3.5
   H2O + Xanthosine 5'-phosphate -> Phosphate + Xanthosine  (periplasm)
   Genes: WP_049794453.1

54. 5'-nucleotidase (IMP), EC 3.1.3.5
   H2O + IMP -> Inosine + Phosphate  (periplasm)
   Genes: WP_049794453.1

55. 5'-nucleotidase (dIMP)
   DIMP + H2O -> Deoxyinosine + Phosphate  (cytosol)
   Genes: WP_013540493.1

56. 5'-nucleotidase (UMP), EC 3.1.3.5
   H2O + UMP -> Phosphate + Uridine  (periplasm)
   Genes: WP_049794453.1

57. 5'-nucleotidase (dCMP), EC 3.1.3.89
   DCMP + H2O -> Deoxycytidine + Phosphate  (cytosol)
   Genes: WP_013540493.1

58. 5'-nucleotidase (dCMP), EC 3.1.3.89
   DCMP + H2O -> Deoxycytidine + Phosphate  (periplasm)
   Genes: WP_049794453.1

59. 5'-nucleotidase (CMP), EC 3.1.3.91
   CMP + H2O -> Cytidine + Phosphate  (cytosol)
   Genes: WP_013540493.1

60. ATP:cytidine 5'-phosphotransferase, EC 2.7.1.48
   ATP + Cytidine -> ADP + CMP + H+  (cytosol)
   Genes: WP_041943071.1

61. Cytidine kinase (GTP), EC 2.7.1.48
   Cytidine + GTP -> CMP + GDP + H+  (cytosol)
   Genes: WP_041943071.1

62. 5'-nucleotidase (CMP), EC 3.1.3.91
   CMP + H2O -> Cytidine + Phosphate  (periplasm)
   Genes: WP_049794453.1

63. 5'-nucleotidase (dTMP), EC 3.1.3.89
   DTMP + H2O -> Phosphate + Thymidine  (periplasm)
   Genes: WP_049794453.1

64. 5'-nucleotidase (dAMP), EC 3.1.3.89
   DAMP + H2O -> Deoxyadenosine + Phosphate  (periplasm)
   Genes: WP_049794453.1

65. 5'-nucleotidase (AMP), EC 3.1.3.5
   AMP + H2O -> Adenosine + Phosphate  (cytosol)
   Genes: WP_013540493.1

66. Adenosine deaminase, EC 3.5.4.4
   Adenosine + H+ + H2O -> Inosine + Ammonium  (cytosol)
   Genes: WP_013542872.1 or WP_041942831.1

67. Adenosine kinase, EC 2.7.1.74
   Adenosine + ATP -> ADP + AMP + H+  (cytosol)
   Genes: WP_013539473.1 or WP_013541702.1

68. 5'-nucleotidase (AMP), EC 3.1.3.5
   AMP + H2O -> Adenosine + Phosphate  (periplasm)
   Genes: WP_049794453.1

69. 5'-nucleotidase (dGMP), EC 3.1.3.89
   DGMP + H2O -> Deoxyguanosine + Phosphate  (periplasm)
   Genes: WP_049794453.1

70. 5'-nucleotidase (GMP), EC 3.1.3.5
   GMP + H2O -> Guanosine + Phosphate  (periplasm)
   Genes: WP_049794453.1

71. Nucleoside-triphosphatase (GTP), EC 3.6.5.6
   GTP + H2O -> GDP + H+ + Phosphate  (cytosol)
   Genes: WP_013540085.1

72. Nucleoside triphosphate pyrophosphorylase (gtp), EC 3.6.1.8
   GTP + H2O -> GMP + H+ + Diphosphate  (cytosol)
   Genes: WP_013543210.1

73. Ribonucleoside-diphosphate reductase (ADP), EC 1.17.4.1
   ADP + Reduced thioredoxin -> DADP + H2O + Oxidized thioredoxin  (cytosol)
   Genes: WP_013540933.1 or (WP_013539475.1 and WP_013539476.1)

74. Deoxyadenylate kinase, EC 2.7.4.3
   ATP + DAMP <-> ADP + DADP  (cytosol)
   Genes: WP_013539518.1 or WP_013541702.1

75. Nucleoside-diphosphate kinase (ATP:dADP), EC 2.7.4.6
   ATP + DADP <-> ADP + DATP  (cytosol)
   Genes: WP_013541702.1 or WP_013542117.1

76. Nucleoside triphosphate pyrophosphorylase (datp), EC 3.6.1.19
   DATP + H2O -> DAMP + H+ + Diphosphate  (cytosol)
   Genes: WP_041943963.1

77. 5'-nucleotidase (dAMP), EC 3.1.3.89
   DAMP + H2O -> Deoxyadenosine + Phosphate  (cytosol)
   Genes: WP_013540493.1

78. Deoxyadenosine deaminase, EC 3.5.4.4
   Deoxyadenosine + H+ + H2O -> Deoxyinosine + Ammonium  (cytosol)
   Genes: WP_013542872.1 or WP_041942831.1

79. Ribonucleoside-diphosphate reductase (GDP), EC 1.17.4.1
   GDP + Reduced thioredoxin -> DGDP + H2O + Oxidized thioredoxin  (cytosol)
   Genes: WP_013540933.1 or (WP_013539475.1 and WP_013539476.1)

80. Deoxyguanylate kinase (dGMP:ATP), EC 2.7.4.8
   ATP + DGMP <-> ADP + DGDP  (cytosol)
   Genes: WP_013543329.1

81. Nucleoside-diphosphate kinase (ATP:dGDP), EC 2.7.4.6
   ATP + DGDP <-> ADP + DGTP  (cytosol)
   Genes: WP_013541702.1 or WP_013542117.1

82. Nucleoside triphosphate pyrophosphorylase (dgtp), EC 3.6.1.19
   DGTP + H2O -> DGMP + H+ + Diphosphate  (cytosol)
   Genes: WP_013543210.1

83. 5'-nucleotidase (dGMP), EC 3.1.3.89
   DGMP + H2O -> Deoxyguanosine + Phosphate  (cytosol)
   Genes: WP_013540493.1

84. Nucleoside triphosphate tripolyhydrolase, EC 3.1.5.1
   DGTP + H2O -> Deoxyguanosine + Inorganic triphosphate  (cytosol)
   Genes: WP_013539694.1

85. Ribonucleoside-diphosphate reductase (UDP), EC 1.17.4.1
   Reduced thioredoxin + UDP -> DUDP + H2O + Oxidized thioredoxin  (cytosol)
   Genes: WP_013540933.1 or (WP_013539475.1 and WP_013539476.1)

86. Ribonucleoside triphosphate reductase  ATP, EC 1.17.4.2
   ATP + Reduced thioredoxin -> DATP + H2O + Oxidized thioredoxin  (cytosol)
   Genes: WP_013543721.1

87. Ribonucleoside triphosphate reductase  GTP, EC 1.17.4.2
   GTP + Reduced thioredoxin -> DGTP + H2O + Oxidized thioredoxin  (cytosol)
   Genes: WP_013543721.1

88. DCTP deaminase, EC 3.5.4.13
   DCTP + H+ + H2O -> DUTP + Ammonium  (cytosol)
   Genes: WP_013542862.1

89. Nucleoside-diphosphate kinase (ATP:CDP), EC 2.7.4.6
   ATP + CDP <-> ADP + CTP  (cytosol)
   Genes: WP_013541702.1 or WP_013542117.1

90. Nucleoside-triphosphatase (CTP), EC 3.6.1.5
   CTP + H2O -> CDP + H+ + Phosphate  (cytosol)
   Genes: WP_013540085.1

91. Ribonucleoside-diphosphate reductase (CDP), EC 1.17.4.1
   CDP + Reduced thioredoxin -> DCDP + H2O + Oxidized thioredoxin  (cytosol)
   Genes: WP_013540933.1 or (WP_013539475.1 and WP_013539476.1)

92. Nucleoside-diphosphate kinase (ATP:dCDP), EC 2.7.4.6
   ATP + DCDP <-> ADP + DCTP  (cytosol)
   Genes: WP_013541702.1 or WP_013542117.1

93. Ribonucleoside triphosphate reductase  CTP, EC 1.17.4.2
   CTP + Reduced thioredoxin -> DCTP + H2O + Oxidized thioredoxin  (cytosol)
   Genes: WP_013543721.1